D2R05 (sirno/niche_expansion_data): Pyruvate metabolism
Organism: an organism or community that the file does not name
13 reactions and 19 genes.
The model file names no subsystems; reactions are grouped by the subsystem or pathway that their identifiers have in BiGG, VMH, KEGG or MetaCyc, so a group may be only a fragment of its pathway.

- Acetate + ATP + CoA → Acetyl-CoA + AMP + Diphosphate in the cytosol. Acetyl-CoA synthetase (EC 6.2.1.1), encoded by SEED_fig_6666666_289148_peg_1498.
- Acetaldehyde + CoA + NAD+ ⇌ Acetyl-CoA + H+ + NADH in the cytosol. Acetaldehyde dehydrogenase (acetylating) (EC 1.2.1.10), encoded by SEED_fig_6666666_289148_peg_309 or (SEED_fig_6666666_289148_peg_309 and SEED_fig_6666666_289148_peg_3289).
- Acetyl-CoA + 2 H+ + 2 NADH → CoA + Ethanol + 2 NAD+ in the cytosol. Acetaldehyde dehydrogenase, encoded by SEED_fig_6666666_289148_peg_309.
- Ethanol + NAD+ ⇌ Acetaldehyde + H+ + NADH in the cytosol. Alcohol dehydrogenase (ethanol) (EC 1.1.1.71), encoded by SEED_fig_6666666_289148_peg_1329 or SEED_fig_6666666_289148_peg_3600 or SEED_fig_6666666_289148_peg_4242 or SEED_fig_6666666_289148_peg_4250.
- Acetaldehyde + H+ + NADH → Ethanol + NAD+ in the cytosol. Alcohol dehydrogenase  reverse rxn  acetaldehyde   ethanol (EC 1.1.1.71), encoded by SEED_fig_6666666_289148_peg_1329 or SEED_fig_6666666_289148_peg_309 or SEED_fig_6666666_289148_peg_4242 or SEED_fig_6666666_289148_peg_4250.
- Acetate + Succinyl-CoA ⇌ Acetyl-CoA + Succinate in the cytosol. Succinyl-CoA:acetate CoA transferase (EC 2.8.3.18), encoded by SEED_fig_6666666_289148_peg_2163.
- Acetol + H+ + NADPH → (S)-Propane-1,2-diol + NADP+ in the cytosol. Aldose reductase (acetol), no gene assigned.
- Reduced glutathione + D-Lactaldehyde + NAD+ ⇌ H+ + (R)-S-Lactoylglutathione + NADH in the cytosol. D-Lactaldehyde NAD+ oxidoreductase (glutathione-formylating), encoded by SEED_fig_6666666_289148_peg_137.
- D-Lactate + NAD+ ⇌ H+ + NADH + Pyruvate in the cytosol. D-lactate dehydrogenase (EC 1.1.1.28), encoded by SEED_fig_6666666_289148_peg_3684.
- CoA + H+ + Pyruvate + Flavodoxin (oxidized) - obsolete → Acetyl-CoA + CO2 + Flavodoxin (reduced) - obsolete in the cytosol. Pyruvate flavodoxin oxidoreductase (EC 1.2.7.-, 1.2.7.1), encoded by SEED_fig_6666666_289148_peg_1119 or SEED_fig_6666666_289148_peg_146 or SEED_fig_6666666_289148_peg_1477 or SEED_fig_6666666_289148_peg_2566.
- CoA + 2 Flavodoxin semi oxidized + Pyruvate → Acetyl-CoA + CO2 + 2 Flavodoxin reduced + H+ in the cytosol. Pyruvate synthase, encoded by SEED_fig_6666666_289148_peg_1119 or SEED_fig_6666666_289148_peg_2566.
- ATP [cytosol] + H2O [cytosol] + Sodium [cytosol] → ADP [cytosol] + H+ [cytosol] + Phosphate [cytosol] + Sodium [extracellular space]. Sodium transport out via ABC system (EC 3.6.3.15, 3.6.3.7), encoded by SEED_fig_6666666_289148_peg_3450 and SEED_fig_6666666_289148_peg_3451.
- H+ + Oxaloacetate → CO2 + Pyruvate in the cytosol. Oxaloacetate decarboxylase (EC 4.1.1.3), encoded by SEED_fig_6666666_289148_peg_2527 or (SEED_fig_6666666_289148_peg_3252 and SEED_fig_6666666_289148_peg_3253).

Genes: SEED_fig_6666666_289148_peg_309, SEED_fig_6666666_289148_peg_3289, SEED_fig_6666666_289148_peg_1498, SEED_fig_6666666_289148_peg_1329, SEED_fig_6666666_289148_peg_4242, SEED_fig_6666666_289148_peg_4250, SEED_fig_6666666_289148_peg_3600, SEED_fig_6666666_289148_peg_137, SEED_fig_6666666_289148_peg_3684, SEED_fig_6666666_289148_peg_3450, SEED_fig_6666666_289148_peg_3451, SEED_fig_6666666_289148_peg_2527, SEED_fig_6666666_289148_peg_3252, SEED_fig_6666666_289148_peg_3253, SEED_fig_6666666_289148_peg_1119, SEED_fig_6666666_289148_peg_146, SEED_fig_6666666_289148_peg_1477, SEED_fig_6666666_289148_peg_2566, SEED_fig_6666666_289148_peg_2163